A KEGG organism pathway
Organism: Corynebacterium diphtheriae PW8 (Prokaryotes > Bacteria > Actinomycetota > Corynebacterium)
Projected from a reference pathway through KEGG orthologs, so not all of it need apply to this organism.

[Genes]
  rne (CDPW8_1775): ribonuclease E [K08300; EC 3.1.26.12]
  eno (CDPW8_0884): phosphopyruvate hydratase [K01689; EC 4.2.1.11]
  pnp (CDPW8_1458): polyribonucleotide nucleotidyltransferase [K00962; EC 2.7.7.8]
  deaD (CDPW8_0983): ATP-dependent RNA helicase [K05592; EC 5.6.2.7]
  rho (CDPW8_1013): transcription termination factor Rho [K03628]
  CDPW8_1454: hypothetical protein [K12574; EC 3.1.-.-]
  dnaK (CDPW8_2081): molecular chaperone DnaK [K04043]
  groEL1 (CDPW8_0574): chaperonin GroEL [K04077; EC 5.6.1.7]
  groEL2 (CDPW8_1986): chaperonin GroEL [K04077; EC 5.6.1.7]
  ppk2A (CDPW8_0854): putative RNA polymerase sigma factor [K22468; EC 2.7.4.34]
  ppK2B (CDPW8_1982): polyphosphate kinase [K22468; EC 2.7.4.34]
  cca (CDPW8_2347): tRNA nucleotidyltransferase [K00974; EC 2.7.7.72, 3.1.3.-, 3.1.4.-]

The pathway described above: RNA degradation - Corynebacterium diphtheriae PW8
KEGG pathway cdw03018
Class: Genetic Information Processing > Folding, sorting and degradation
